SRR9275203.asm1 (Gibbons-Lab/2021_microbiome_course_data): genome-scale metabolic model of an organism or community that the file does not name
File SRR9275203.asm1.xml.gz in the GitHub repository Gibbons-Lab/2021_microbiome_course_data.
Description: This model was built with CarveMe version 1.5.1

The model has 2140 reactions, 1376 metabolites and 531 genes. Metabolites by compartment: cytosol 890, extracellular space 251, periplasm 235.
The model file names no subsystems; reactions are grouped by the subsystem or pathway that their identifiers have in BiGG, VMH, KEGG or MetaCyc, so a group may be only a fragment of its pathway.

Subsystems (reactions, genes):
- Exchange and demand reactions: 251, 0
- Transport, Inner Membrane: 202, 96
- Transport: 171, 112
- Cofactor and Prosthetic Group Biosynthesis: 103, 70
- Alternate Carbon Metabolism: 99, 65
- Nucleotide Salvage Pathway: 94, 41
- Glycerophospholipid metabolism: 87, 8
- Transport, Outer Membrane Porin: 78, 2
- PHAs Metabolism: 68, 2
- Transport, extracellular: 47, 27
- Cell Envelope Biosynthesis: 46, 23
- Inorganic Ion Transport and Metabolism: 46, 43
- Amino Acid Metabolism: 41, 24
- Reactions with no subsystem: 41, 26
- Arginine and proline metabolism: 29, 19
- Purine and Pyrimidine Biosynthesis: 28, 31
- Murein Recycling: 26, 10
- Glycolysis / Gluconeogenesis: 26, 28
- Methionine Metabolism: 25, 15
- Fatty Acid Metabolism: 22, 9
- Transport, Outer Membrane: 21, 0
- Tyrosine, Tryptophan, and Phenylalanine Metabolism: 20, 22
- Valine, leucine, and isoleucine metabolism: 18, 16
- Cofactor and Prosthetic Group Metabolism: 17, 14
- Threonine and Lysine Metabolism: 16, 19
- Pentose phosphate pathway: 14, 13
- Cysteine Metabolism: 13, 12
- Amino acids and related molecules: 13, 9
- Citric Acid Cycle: 13, 14
- Histidine metabolism: 13, 11
- Oxidative Phosphorylation: 13, 15
- Starch and sucrose metabolism: 13, 14
- Folate Metabolism: 13, 11
- Pyruvate metabolism: 12, 13
- Nucleotide Metabolism: 12, 11
- ATP-driven transport: 12, 17
- Murein Biosynthesis: 11, 5
- Purine metabolism: 11, 7
- Glycine and Serine Metabolism: 11, 15
- Butanoate metabolism: 10, 7
- Xenobiotic tolerance: 10, 1
- Alternate Carbon and Nitrogen source, Amines and Polyamines Metabolism: 9, 1
- Carbohydrates and related molecules: 8, 5
- Lipid Metabolism: 8, 4
- Polyprenyl Metabolism: 8, 3
- Glutamate metabolism: 8, 15
- Metabolite Repair: 8, 2
- Transport, ABC system: 7, 14
- Membrane Lipid Metabolism: 7, 3
- Alanine and Aspartate Metabolism: 7, 11
- Glycine, serine and threonine metabolism: 7, 6
- Aromatic Compound degradation: 7, 2
- Fatty acid activation: 7, 5
- Mannan Metabolism: 7, 2
- Nitrogen metabolism: 6, 5
- Secondary transporters: 6, 4
- Iron uptake and metabolism: 6, 3
- Fructose and mannose metabolism: 5, 3
- Lysine metabolism: 5, 3
- Pentose and glucuronate interconversions: 5, 3
- Transport of unknown mechanism: 5, 1
- Thiamine metabolism: 5, 4
- Pyrimidine metabolism: 5, 4
- Folate biosynthesis: 5, 3
- Glyoxylate Metabolism: 5, 2
- Valine, leucine and isoleucine degradation: 5, 3
- Aromatic Compounds Degradation, B Ketoadipate pathway: 4, 1
- Sulfur metabolism: 4, 0
- Methylglyoxal Metabolism: 4, 6
- Glyoxylate and dicarboxylate metabolism: 4, 3
- Sterol Biosynthesis: 4, 1
- Fatty acid synthesis: 4, 1
- Xylan Metabolism: 4, 2
- Vitamins and Cofactor Biosynthesis: 4, 2
- Anaplerotic Reactions: 4, 4
- Central Metabolism: 3, 4
- Energy Production and Conversion: 3, 2
- Alternate Carbon and Nitrogen source, Ectoine Metabolism: 3, 0
- Amino acid metabolism: Valine, Leucine and Isoleucine biosynthesis: 3, 3
- Riboflavin metabolism: 3, 3
- Lysine biosynthesis: 3, 3
- Purine metabolism (De novo): 3, 4
- Redox Metabolism: 3, 2
- PEP-dependent transporter: 3, 2
- Galactose metabolism: 3, 2
- Inositol phosphate metabolism: 3, 2
- Nucleotides and nucleic acids: 3, 2
- Cell Wall/Membrane/Envelope Metabolism: 3, 2
- Benzoate degradation: 2, 1
- Selenoamino acid metabolism: 2, 2
- Nucleotides: 2, 2
- Stickland Reaction: 2, 3
- Glycerolipid metabolism: 2, 6
- Other Amino Acid Metabolism: 2, 3
- One carbon pool by folate: 2, 2
- Alternate Carbon, Ascorbate and Aldarate Metabolism: 2, 1
- NAD Metabolism: 2, 2
- Fatty Acid Degradation: 2, 5
- Transport, solvent extrusion: 2, 1
- Glucan Metabolism: 2, 2
- Terpenoid backbone biosynthesis: 2, 1
- Mannitol Metabolism: 2, 1
- Channel-type facilitator: 2, 1
- Biomass and maintenance functions: 2, 1
- TCA cycle: 2, 2
- Inorganic polyphosphates metabolism: 2, 1
- Aminosugar metabolism: 2, 2
- Pantothenate and CoA biosynthesis: 1, 0
- Carbohydrate Metabolism: 1, 1
- Aminosugars metabolism: 1, 1
- Coenzymes and prosthetic groups: 1, 1
- Amino acid metabolism: Cysteine and Methionine metabolism: 1, 2
- IMP Biosynthesis: 1, 2
- Phenylalanine, tyrosine and tryptophan biosynthesis: 1, 2
- Cofactor and Prosthetic Group Biosynthesis, Pantothenate and CoA Biosynthesis: 1, 1
- Alanine, aspartate and glutamate metabolism: 1, 1
- Cell Envelope Biosynthesis, Cellulose Metabolism: 1, 1
- Cellulose Metabolism: 1, 1
- Carbon metabolism: 1, 0
- Heavy Metal Tolerance: 1, 1
- Pyrimidine catabolism: 1, 2
- Methane metabolism: 1, 1
- Cholesterol metabolism: 1, 2
- Lysine degradation: 1, 0
- Putative Transporters: 1, 1
- Hydrogen production: 1, 0
- Sulfite metabolism: 1, 0
- Citrate cycle (TCA cycle): 1, 1
- Lipids: 1, 1
- Fatty acid elongation: 1, 1
- L-alpha-aminoadipic acid (L-AAA) biosynthesis: 1, 0
- Laminarine Metabolism: 1, 2
- Alternate Carbon: 1, 1
- Cysteine and methionine metabolism: 1, 0
- Cofactor biosynthesis: Folate biosynthesis: 1, 1
- Nicotinate and nicotinamide metabolism: 1, 1
- beta-Alanine metabolism: 1, 1
- Other: 1, 0
- NO3 transport: 1, 0
- Ubiquinone and other terpenoid-quinone biosynthesis: 1, 0
- ORN transport: 1, 1
- Vitamin B6 metabolism: 1, 0
- Aromatic Acid Breakdown: 1, 0
- Phenylalanine metabolism: 1, 0
- Aromatic Compounds Degradation, Phenylacetyl CoA Catabolom: 1, 0
- Pyruvate metabolism/TCA Reactions: 1, 1
- Calvin cycle/Pentose phosphate pathway: 1, 1
- Propanoate metabolism: 1, 2
- CoA Biosynthesis: 1, 1
- Translation: 1, 2
- Raffinose Metabolism: 1, 1
- Alternate Carbon source: 1, 1
- Oxidoreduction of electron transfer metabolites: 1, 1
- Sulfur Cysteine and methionine metabolism: 1, 0
- Thiamin Biosynthesis: 1, 1
- Tryptophan metabolism: 1, 4
- Peptidoglycan Metabolism: 1, 1

Biomass reaction Biomass reaction: 0.000223 10-Formyltetrahydrofolate + 0.513689 L-Alanine + 0.000223 S-Adenosyl-L-methionine + 0.295792 L-Arginine + 0.241055 L-Asparagine + 0.241055 L-Aspartate + 54.1248 ATP + 0.005205 Calcium + 0.005205 Chloride + 0.000576 Coenzyme A + 0.0001 Co2+ + 0.133508 CTP + 0.000709 Copper + 0.09158 L-Cysteine + 0.026166 DATP + 0.027017 DCTP + 0.027017 DGTP + 0.026166 DTTP + 0.000223 Flavin adenine dinucleotide oxidized + 0.006715 Fe2+ + 0.007808 Iron (Fe3+) + 0.26316 L-Glutamine + 0.26316 L-Glutamate + 0.612638 Glycine + 0.215096 GTP + 48.6015 H2O + 0.094738 L-Histidine + 0.290529 L-Isoleucine + 0.195193 Potassium + 0.450531 L-Leucine + 0.343161 L-Lysine + 0.153686 L-Methionine + 0.008675 Magnesium + 0.000223 5,10-Methylenetetrahydrofolate + 0.000691 Manganese + 0.0001 Menaquinol 8 + 0.001831 Nicotinamide adenine dinucleotide + 0.000447 Nicotinamide adenine dinucleotide phosphate + 0.185265 L-Phenylalanine + 0.221055 L-Proline + 0.000223 Pyridoxal 5'-phosphate + 0.000223 Riboflavin C17H20N4O6 + 0.215792 L-Serine + 0.004338 Sulfate + 0.000223 5,6,7,8-Tetrahydrofolate + 0.000223 Thiamine diphosphate + 0.253687 L-Threonine + 0.056843 L-Tryptophan + 0.137896 L-Tyrosine + 0.1 Undecaprenyl-diphospho-N-acetylmuramoyl-(N-acetylglucosamine)-L-ala-D-glu-meso-2,6-diaminopimeloyl-D-ala-D-ala + 0.144104 UTP + 0.423162 L-Valine + 0.000341 Zinc => 53.95 ADP + 53.95 H+ + 53.9457 Phosphate + 0.773903 Diphosphate